Pathway: Microbial metabolism in diverse environments - Hymenobacter monticola (part 2 of 2)
KEGG pathway hmt01120
Organism: Hymenobacter monticola (Prokaryotes > Bacteria > Bacteroidota > Hymenobacter)
Derived from the reference map by orthology, which does not show that the pathway is active here.

## Further reactions
- Succinate semialdehyde <=> Succinate. Succinate semialdehyde + NAD+ + H2O <=> Succinate + NADH + H+ (R00713, EC 1.2.1.16). Catalysed by succinate-semialdehyde dehydrogenase / glutarate-semialdehyde dehydrogenase: MTP16_18695.
- Succinate semialdehyde <=> Succinate. Succinate semialdehyde + NADP+ + H2O <=> Succinate + NADPH + H+ (R00714, EC 1.2.1.16, 1.2.1.79). Catalysed by succinate-semialdehyde dehydrogenase / glutarate-semialdehyde dehydrogenase: MTP16_18695.
- (S)-3-Hydroxybutanoyl-CoA <=> Acetoacetyl-CoA. (S)-3-Hydroxybutanoyl-CoA + NADP+ <=> Acetoacetyl-CoA + NADPH + H+ (R01976, EC 1.1.1.157). Catalysed by 3-hydroxybutyryl-CoA dehydrogenase: MTP16_08725, MTP16_15985.
- L-Glutamate <=> L-Glutamine. 2 L-Glutamate + NADP+ <=> L-Glutamine + 2-Oxoglutarate + NADPH + H+ (R00114, EC 1.4.1.13). Catalysed by glutamate synthase (NADPH) large chain: gltB; glutamate synthase (NADPH) small chain: MTP16_00075.
- L-Glutamate <=> 2-Oxoglutarate. L-Glutamate + NAD+ + H2O <=> 2-Oxoglutarate + Ammonia + NADH + H+ (R00243, EC 1.4.1.3). Catalysed by glutamate dehydrogenase (NAD(P)+): MTP16_03280.
- 2-Oxoglutarate <=> Succinyl-CoA. 2-Oxoglutarate + CoA + NAD+ <=> Succinyl-CoA + CO2 + NADH + H+ (R08549, EC 1.2.1.105). Catalysed by 2-oxoglutarate dehydrogenase E1 component: MTP16_01710; dihydrolipoyl dehydrogenase: lpdA; 2-oxoglutarate dehydrogenase E2 component (dihydrolipoamide succinyltransferase): odhB (MTP16_01705), MTP16_18885.
- L-Glutamate <=> L-Glutamyl-tRNA(Glu). tRNA(Glu) + L-Glutamate + ATP <=> L-Glutamyl-tRNA(Glu) + Diphosphate + AMP (R05578, EC 6.1.1.17). Catalysed by glutamyl-tRNA synthetase: gltX (MTP16_06490).
- L-Glutamyl-tRNA(Glu) <=> (S)-4-Amino-5-oxopentanoate. L-Glutamyl-tRNA(Glu) + NADPH + H+ <=> (S)-4-Amino-5-oxopentanoate + tRNA(Glu) + NADP+ (R04109, EC 1.2.1.70). Catalysed by glutamyl-tRNA reductase: hemA (MTP16_03350).
- (S)-4-Amino-5-oxopentanoate <=> 5-Aminolevulinate. 5-Aminolevulinate <=> (S)-4-Amino-5-oxopentanoate (R02272, EC 5.4.3.8). Catalysed by glutamate-1-semialdehyde 2,1-aminomutase: MTP16_14785, hemL (MTP16_20330).
- 5-Aminolevulinate <=> Porphobilinogen. 2 5-Aminolevulinate <=> Porphobilinogen + 2 H2O (R00036, EC 4.2.1.24). Catalysed by porphobilinogen synthase: hemB (MTP16_02740).
- Porphobilinogen <=> Hydroxymethylbilane. 4 Porphobilinogen + H2O <=> Hydroxymethylbilane + 4 Ammonia (R00084, EC 2.5.1.61). Catalysed by hydroxymethylbilane synthase: hemC (MTP16_03735).
- Hydroxymethylbilane <=> Uroporphyrinogen III. Hydroxymethylbilane <=> Uroporphyrinogen III + H2O (R03165, EC 4.2.1.75). Catalysed by uroporphyrinogen-III synthase: MTP16_07140.
- Isocitrate <=> 2-Oxoglutarate. Isocitrate + NAD+ <=> 2-Oxoglutarate + CO2 + NADH + H+ (R00709, EC 1.1.1.41). Catalysed by isocitrate dehydrogenase (NAD+): MTP16_06610.
- 3-Phospho-D-glycerate <=> 3-Phosphonooxypyruvate. 3-Phospho-D-glycerate + NAD+ <=> 3-Phosphonooxypyruvate + NADH + H+ (R01513, EC 1.1.1.95). Catalysed by D-3-phosphoglycerate dehydrogenase / 2-oxoglutarate reductase: MTP16_18785, serA (MTP16_22590).
- D-Glyceraldehyde 3-phosphate <=> 3-Phospho-D-glycerate. D-Glyceraldehyde 3-phosphate + NADP+ + H2O <=> 3-Phospho-D-glycerate + NADPH + H+ (R01058, EC 1.2.1.9). Catalysed by glyceraldehyde-3-phosphate dehydrogenase (NADP+): MTP16_05505.
- D-Ribose 5-phosphate <=> 5-Phospho-alpha-D-ribose 1-diphosphate. ATP + D-Ribose 5-phosphate <=> AMP + 5-Phospho-alpha-D-ribose 1-diphosphate (R01049, EC 2.7.6.1). Catalysed by ribose-phosphate pyrophosphokinase: MTP16_11325.
- L-Serine <=> O-Acetyl-L-serine. L-Serine + Acetyl-CoA <=> O-Acetyl-L-serine + CoA (R00586, EC 2.3.1.30). Catalysed by serine O-acetyltransferase: MTP16_11825.
- Hydrogen sulfide + O-Acetyl-L-serine <=> Acetate + L-Cysteine. O-Acetyl-L-serine + Hydrogen sulfide <=> L-Cysteine + Acetate (R00897, EC 2.5.1.47). Catalysed by cysteine synthase: cysK (MTP16_11830).
- L-Serine <=> 5,10-Methylenetetrahydromethanopterin. L-Serine + 5,6,7,8-Tetrahydromethanopterin <=> 5,10-Methylenetetrahydromethanopterin + Glycine + H2O (R09099, EC 2.1.2.1). Catalysed by glycine hydroxymethyltransferase: MTP16_05520.
- 2-Phospho-D-glycerate <=> 3-Phospho-D-glycerate (R01518, EC 5.4.2.12). Catalysed by 2,3-bisphosphoglycerate-independent phosphoglycerate mutase: gpmI (MTP16_07495).
- alpha-D-Glucose 6-phosphate <=> beta-D-Fructose 6-phosphate (R02740, EC 5.3.1.9). Catalysed by transaldolase / glucose-6-phosphate isomerase: MTP16_05035.
- Homogentisate <=> 4-Maleylacetoacetate. Homogentisate + Oxygen <=> 4-Maleylacetoacetate (R02519, EC 1.13.11.5). Catalysed by homogentisate 1,2-dioxygenase: MTP16_02870.
- 3,4-Dihydroxybenzoate <=> 3-Carboxy-cis,cis-muconate. 3,4-Dihydroxybenzoate + Oxygen <=> 3-Carboxy-cis,cis-muconate (R01631, EC 1.13.11.3). Catalysed by protocatechuate 3,4-dioxygenase, alpha subunit: pcaG (MTP16_23725); protocatechuate 3,4-dioxygenase, beta subunit: pcaH (MTP16_23720).
- 4-Hydroxybenzoate <=> 3,4-Dihydroxybenzoate. 4-Hydroxybenzoate + Oxygen + NADPH + H+ <=> 3,4-Dihydroxybenzoate + NADP+ + H2O (R01298, EC 1.14.13.2). Catalysed by p-hydroxybenzoate 3-monooxygenase: MTP16_23745.
- 2,3-Dihydroxytoluene <=> 2-Hydroxy-6-keto-2,4-heptadienoate. 2,3-Dihydroxytoluene + Oxygen <=> 2-Hydroxy-6-keto-2,4-heptadienoate (R04089, EC 1.13.11.2). Catalysed by catechol 2,3-dioxygenase: MTP16_16580.
- 2-Dehydro-3-deoxy-D-gluconate <=> (4S)-4,6-Dihydroxy-2,5-dioxohexanoate. 2-Dehydro-3-deoxy-D-gluconate + NAD+ <=> (4S)-4,6-Dihydroxy-2,5-dioxohexanoate + NADH + H+ (R01542, EC 1.1.1.127). Catalysed by 2-dehydro-3-deoxy-D-gluconate 5-dehydrogenase: MTP16_09245.
- L-Aspartate 4-semialdehyde <=> (2S,4S)-4-Hydroxy-2,3,4,5-tetrahydrodipicolinate. L-Aspartate 4-semialdehyde + Pyruvate <=> (2S,4S)-4-Hydroxy-2,3,4,5-tetrahydrodipicolinate + H2O (R10147, EC 4.3.3.7). Catalysed by 4-hydroxy-tetrahydrodipicolinate synthase: MTP16_13615, dapA (MTP16_15695).
- 3-Hydroxypimeloyl-CoA <=> 3-Oxopimeloyl-CoA. 3-Hydroxypimeloyl-CoA + NAD+ <=> 3-Oxopimeloyl-CoA + NADH + H+ (R05305, EC 1.1.1.35). Catalysed by 3-hydroxyacyl-CoA dehydrogenase: MTP16_08995.
- 3-Oxopimeloyl-CoA <=> Glutaryl-CoA. 3-Oxopimeloyl-CoA + CoA <=> Glutaryl-CoA + Acetyl-CoA (R05586, EC 2.3.1.16). Catalysed by acetyl-CoA acyltransferase: MTP16_09005.
- Xanthine <=> Urate. Xanthine + NAD+ + H2O <=> Urate + NADH + H+ (R02103, EC 1.17.1.4). Catalysed by xanthine dehydrogenase YagR molybdenum-binding subunit: MTP16_01270, MTP16_09125, MTP16_12355, MTP16_20665; xanthine dehydrogenase YagS FAD-binding subunit: MTP16_01265, MTP16_09130, MTP16_20660; xanthine dehydrogenase small subunit: MTP16_11775; xanthine dehydrogenase large subunit: MTP16_11765; xanthine dehydrogenase YagT iron-sulfur-binding subunit: MTP16_01260, MTP16_09135, MTP16_20655.
- 5-Hydroxyisourate <=> 5-Hydroxy-2-oxo-4-ureido-2,5-dihydro-1H-imidazole-5-carboxylate. 5-Hydroxyisourate + H2O <=> 5-Hydroxy-2-oxo-4-ureido-2,5-dihydro-1H-imidazole-5-carboxylate (R06601, EC 3.5.2.17). Catalysed by 5-hydroxyisourate hydrolase: uraH (MTP16_11725).
- 5-Hydroxy-2-oxo-4-ureido-2,5-dihydro-1H-imidazole-5-carboxylate <=> (S)-Allantoin. 5-Hydroxy-2-oxo-4-ureido-2,5-dihydro-1H-imidazole-5-carboxylate <=> (S)-Allantoin + CO2 (R06604, EC 4.1.1.97). Catalysed by 2-oxo-4-hydroxy-4-carboxy-5-ureidoimidazoline decarboxylase: uraD (MTP16_11720).
- (S)-Allantoin <=> Allantoate. (S)-Allantoin + H2O <=> Allantoate (R02425, EC 3.5.2.5). Catalysed by allantoinase: allB (MTP16_11700).
- Urea <=> HCO3- + Ammonia. Urea + 2 H2O <=> HCO3- + 2 Ammonia (R13420, EC 3.5.1.5). Catalysed by urease subunit alpha: ureC (MTP16_00050); urease subunit gamma/beta: MTP16_00060.
- Ammonia <=> L-Glutamine. ATP + L-Glutamate + Ammonia <=> ADP + Orthophosphate + L-Glutamine (R00253, EC 6.3.1.2). Catalysed by glutamine synthetase: MTP16_19035.
- Allantoate <=> (S)-Ureidoglycine. Allantoate + H2O <=> (S)-Ureidoglycine + Ammonia + CO2 (R02423, EC 3.5.3.9). Catalysed by allantoate deiminase: MTP16_11705.
- (S)-Ureidoglycine <=> (S)-Ureidoglycolate. (S)-Ureidoglycine + H2O <=> (S)-Ureidoglycolate + Ammonia (R05554, EC 3.5.3.26). Catalysed by (S)-ureidoglycine aminohydrolase: allE (MTP16_11710).
- Acrylic acid <=> Acrylamide. Acrylic acid + Ammonia <=> Acrylamide + H2O (R05551, EC 3.5.1.4). Catalysed by amidase: MTP16_11870.
- 3'-Phosphoadenylyl sulfate <=> Adenylyl sulfate. 3'-Phosphoadenylyl sulfate + H2O <=> Adenylyl sulfate + Orthophosphate (R00508, EC 3.1.3.7). Catalysed by bifunctional oligoribonuclease and PAP phosphatase NrnA: MTP16_09560.
- D-Glucose 1-phosphate <=> UDP-glucose. UTP + D-Glucose 1-phosphate <=> Diphosphate + UDP-glucose (R00289, EC 2.7.7.9). Catalysed by UTP--glucose-1-phosphate uridylyltransferase: MTP16_19240.
- UDP-glucose <=> UDP-glucuronate. UDP-glucose + H2O + 2 NAD+ <=> UDP-glucuronate + 2 NADH + 2 H+ (R00286, EC 1.1.1.22). Catalysed by UDPglucose 6-dehydrogenase: MTP16_11890.
- Ethanol <=> Acetaldehyde. Ethanol + NADP+ <=> Acetaldehyde + NADPH + H+ (R00746, EC 1.1.1.2). Catalysed by alcohol dehydrogenase (NADP+): MTP16_09935, MTP16_10045.
- D-Fructose 1-phosphate <=> Glycerone phosphate. D-Fructose 1-phosphate <=> Glycerone phosphate + D-Glyceraldehyde (R02568, EC 4.1.2.13). Catalysed by fructose-bisphosphate aldolase, class II: fbaA.
- D-Glucose 1-phosphate <=> alpha-D-Glucose. D-Glucose 1-phosphate + H2O <=> alpha-D-Glucose + Orthophosphate (R00947, EC 3.1.3.10). Catalysed by glucose-1-phosphatase: MTP16_14505.
- alpha-D-Glucose <=> beta-D-Glucose (R01602, EC 5.1.3.3). Catalysed by aldose 1-epimerase: MTP16_05055.
- D-Glucono-1,5-lactone <=> D-Gluconic acid. D-Glucono-1,5-lactone + H2O <=> D-Gluconic acid (R01519, EC 3.1.1.17). Catalysed by gluconolactonase: MTP16_07770.
- D-Glucose 1-phosphate <=> alpha-D-Glucose 6-phosphate (R00959, EC 5.4.2.2). Catalysed by phosphoglucomutase: MTP16_20980.
- Butanoyl-CoA <=> Crotonoyl-CoA. Butanoyl-CoA + FAD <=> FADH2 + Crotonoyl-CoA (R01175, EC 1.3.8.1). Catalysed by butyryl-CoA dehydrogenase: MTP16_04650.
- D-Glucuronate <=> D-Fructuronate (R01482, EC 5.3.1.12). Catalysed by glucuronate isomerase: uxaC.
- Pyridoxine <=> Pyridoxal. Pyridoxine + NADP+ <=> Pyridoxal + NADPH + H+ (R01708, EC 1.1.1.65). Catalysed by pyridoxine 4-dehydrogenase: MTP16_01615, MTP16_05060.
- Pyridoxamine <=> Pyridoxal. Pyridoxamine + H2O + Oxygen <=> Pyridoxal + Ammonia + Hydrogen peroxide (R01710, EC 1.4.3.5). Catalysed by pyridoxamine 5'-phosphate oxidase: pdxH (MTP16_17785).
- Pyridoxine <=> Pyridoxal. Pyridoxine + Oxygen <=> Pyridoxal + Hydrogen peroxide (R01711, EC 1.4.3.5). Catalysed by pyridoxamine 5'-phosphate oxidase: pdxH.
- L-Homoserine <=> O-Phospho-L-homoserine. ATP + L-Homoserine <=> ADP + O-Phospho-L-homoserine (R01771, EC 2.7.1.39). Catalysed by homoserine kinase: MTP16_07520.
- O-Phospho-L-homoserine <=> L-Threonine. O-Phospho-L-homoserine + H2O <=> L-Threonine + Orthophosphate (R01466, EC 4.2.3.1). Catalysed by threonine synthase: thrC (MTP16_07525), MTP16_11205.
- L-Threonine <=> Glycine. L-Threonine <=> Glycine + Acetaldehyde (R00751, EC 4.1.2.48). Catalysed by threonine aldolase: MTP16_21210.
- L-Homoserine <=> L-Aspartate 4-semialdehyde. L-Homoserine + NAD+ <=> L-Aspartate 4-semialdehyde + NADH + H+ (R01773, EC 1.1.1.3). Catalysed by homoserine dehydrogenase: MTP16_05105; bifunctional aspartokinase / homoserine dehydrogenase 1: thrA.
- L-Homoserine <=> L-Aspartate 4-semialdehyde. L-Homoserine + NADP+ <=> L-Aspartate 4-semialdehyde + NADPH + H+ (R01775, EC 1.1.1.3). Catalysed by homoserine dehydrogenase: MTP16_05105; bifunctional aspartokinase / homoserine dehydrogenase 1: thrA.
- L-Homoserine <=> O-Succinyl-L-homoserine. Succinyl-CoA + L-Homoserine <=> CoA + O-Succinyl-L-homoserine (R01777, EC 2.3.1.46). Catalysed by homoserine O-acetyltransferase/O-succinyltransferase: metX (MTP16_05100).
- Pectin <=> Pectate. Pectin + n H2O <=> n Methanol + Pectate (R02362, EC 3.1.1.11). Catalysed by pectinesterase: MTP16_00945, MTP16_09240, MTP16_12290, MTP16_12295, MTP16_20855.
- L-Rhamnose <=> L-Rhamnulose (R02437, EC 5.3.1.14). Catalysed by L-rhamnose isomerase / sugar isomerase: MTP16_13425.
- epsilon-Caprolactone <=> 6-Hydroxyhexanoic acid. epsilon-Caprolactone + H2O <=> 6-Hydroxyhexanoic acid (R03751, EC 3.1.1.17). Catalysed by gluconolactonase: MTP16_07770.
- LL-2,6-Diaminoheptanedioate <=> meso-2,6-Diaminoheptanedioate (R02735, EC 5.1.1.7). Catalysed by diaminopimelate epimerase: dapF (MTP16_01970).
- meso-2,6-Diaminoheptanedioate <=> L-Lysine. meso-2,6-Diaminoheptanedioate <=> L-Lysine + CO2 (R00451, EC 4.1.1.20). Catalysed by diaminopimelate decarboxylase: lysA (MTP16_07895).
- 2-Carboxy-2,5-dihydro-5-oxofuran-2-acetate <=> 3-Carboxy-cis,cis-muconate (R03307, EC 5.5.1.2). Catalysed by 3-carboxy-cis,cis-muconate cycloisomerase: pcaB (MTP16_23730).
- 2-Carboxy-2,5-dihydro-5-oxofuran-2-acetate <=> 2-Oxo-2,3-dihydrofuran-5-acetate. 2-Carboxy-2,5-dihydro-5-oxofuran-2-acetate <=> 2-Oxo-2,3-dihydrofuran-5-acetate + CO2 (R03470, EC 4.1.1.44). Catalysed by 4-carboxymuconolactone decarboxylase: pcaC (MTP16_23740).
- 3-Hydroxy-3-(4-methylpent-3-en-1-yl)glutaryl-CoA <=> 7-Methyl-3-oxo-6-octenoyl-CoA. 3-Hydroxy-3-(4-methylpent-3-en-1-yl)glutaryl-CoA <=> 7-Methyl-3-oxo-6-octenoyl-CoA + Acetate (R08090, EC 4.1.3.4). Catalysed by hydroxymethylglutaryl-CoA lyase: MTP16_15710.
- 7-Methyl-3-oxo-6-octenoyl-CoA <=> 5-Methylhex-4-enoyl-CoA + Acetyl-CoA. 7-Methyl-3-oxo-6-octenoyl-CoA + CoA <=> 5-Methylhex-4-enoyl-CoA + Acetyl-CoA (R08091, EC 2.3.1.16). Catalysed by acetyl-CoA acyltransferase: MTP16_09005.
- (2E)-5-Methylhexa-2,4-dienoyl-CoA <=> 3-Hydroxy-5-methylhex-4-enoyl-CoA. (2E)-5-Methylhexa-2,4-dienoyl-CoA + H2O <=> 3-Hydroxy-5-methylhex-4-enoyl-CoA (R08093, EC 4.2.1.17). Catalysed by enoyl-CoA hydratase: MTP16_19755.
- 5-Methyl-3-oxo-4-hexenoyl-CoA <=> 3-Methylcrotonyl-CoA. 5-Methyl-3-oxo-4-hexenoyl-CoA + CoA <=> 3-Methylcrotonyl-CoA + Acetyl-CoA (R08095, EC 2.3.1.16). Catalysed by acetyl-CoA acyltransferase: MTP16_09005.
- O-Phospho-L-serine <=> 3-Phosphonooxypyruvate. O-Phospho-L-serine + 2-Oxoglutarate <=> 3-Phosphonooxypyruvate + L-Glutamate (R04173, EC 2.6.1.52). Catalysed by phosphoserine aminotransferase: MTP16_19655.
- 2,3,4,5-Tetrahydrodipicolinate <=> (2S,4S)-4-Hydroxy-2,3,4,5-tetrahydrodipicolinate. 2,3,4,5-Tetrahydrodipicolinate + NAD+ + H2O <=> (2S,4S)-4-Hydroxy-2,3,4,5-tetrahydrodipicolinate + NADH + H+ (R04198, EC 1.17.1.8). Catalysed by 4-hydroxy-tetrahydrodipicolinate reductase: dapB (MTP16_22700).
- 2,3,4,5-Tetrahydrodipicolinate <=> (2S,4S)-4-Hydroxy-2,3,4,5-tetrahydrodipicolinate. 2,3,4,5-Tetrahydrodipicolinate + NADP+ + H2O <=> (2S,4S)-4-Hydroxy-2,3,4,5-tetrahydrodipicolinate + NADPH + H+ (R04199, EC 1.17.1.8). Catalysed by 4-hydroxy-tetrahydrodipicolinate reductase: dapB.
- Protoanemonin <=> cis-Acetylacrylate. Protoanemonin + H2O <=> cis-Acetylacrylate (R05510, EC 3.1.1.45). Catalysed by carboxymethylenebutenolidase: MTP16_13005.
- 2,3,4,5-Tetrahydrodipicolinate <=> N-Succinyl-2-L-amino-6-oxoheptanedioate. Succinyl-CoA + 2,3,4,5-Tetrahydrodipicolinate + H2O <=> CoA + N-Succinyl-2-L-amino-6-oxoheptanedioate (R04365, EC 2.3.1.117). Catalysed by 2,3,4,5-tetrahydropyridine-2,6-dicarboxylate N-succinyltransferase: MTP16_15960.
- N-Succinyl-LL-2,6-diaminoheptanedioate <=> N-Succinyl-2-L-amino-6-oxoheptanedioate. N-Succinyl-LL-2,6-diaminoheptanedioate + 2-Oxoglutarate <=> N-Succinyl-2-L-amino-6-oxoheptanedioate + L-Glutamate (R04475, EC 2.6.1.17). Catalysed by acetylornithine/N-succinyldiaminopimelate aminotransferase: MTP16_12795.
- cis-4-Carboxymethylenebut-2-en-4-olide <=> 2-Maleylacetate. cis-4-Carboxymethylenebut-2-en-4-olide + H2O <=> 2-Maleylacetate (R03893, EC 3.1.1.45). Catalysed by carboxymethylenebutenolidase: MTP16_13005.
- 3-Sulfocatechol <=> 2-Hydroxymuconate. 3-Sulfocatechol + Oxygen + H2O <=> 2-Hydroxymuconate + Sulfite (R07795, EC 1.13.11.2). Catalysed by catechol 2,3-dioxygenase: MTP16_16580.
- Chloroacetaldehyde <=> Chloroacetic acid. Chloroacetaldehyde + NAD+ + H2O <=> Chloroacetic acid + NADH + H+ (R05286, EC 1.2.1.3). Catalysed by aldehyde dehydrogenase (NAD+): MTP16_01490.
- trans-3-Chloroallyl aldehyde <=> trans-3-Chloroacrylic acid. trans-3-Chloroallyl aldehyde + H2O <=> trans-3-Chloroacrylic acid + 2 H+ (R05237, EC 1.2.1.3). Catalysed by aldehyde dehydrogenase (NAD+): MTP16_01490.
- cis-3-Chloroallyl aldehyde <=> cis-3-Chloroacrylic acid. cis-3-Chloroallyl aldehyde + H2O <=> cis-3-Chloroacrylic acid + 2 H+ (R05238, EC 1.2.1.3). Catalysed by aldehyde dehydrogenase (NAD+): MTP16_01490.
- 3-Vinylcatechol <=> 2-Hydroxy-6-oxoocta-2,4,7-trienoate. 3-Vinylcatechol + Oxygen <=> 2-Hydroxy-6-oxoocta-2,4,7-trienoate (R05404, EC 1.13.11.2). Catalysed by catechol 2,3-dioxygenase: MTP16_16580.
- Benzoylacetyl-CoA <=> Benzoyl-CoA. Benzoylacetyl-CoA + CoA <=> Benzoyl-CoA + Acetyl-CoA (R05506, EC 2.3.1.16). Catalysed by acetyl-CoA acyltransferase: MTP16_09005.
- 4-Chlorocatechol <=> 5-Chloro-2-hydroxymuconic semialdehyde. 4-Chlorocatechol + Oxygen <=> 5-Chloro-2-hydroxymuconic semialdehyde (R05406, EC 1.13.11.2). Catalysed by catechol 2,3-dioxygenase: MTP16_16580.
- cis-2-Chloro-4-carboxymethylenebut-2-en-1,4-olide <=> 2-Chloromaleylacetate. cis-2-Chloro-4-carboxymethylenebut-2-en-1,4-olide + H2O <=> 2-Chloromaleylacetate (R05511, EC 3.1.1.45). Catalysed by carboxymethylenebutenolidase: MTP16_13005.
- trans-4-Carboxymethylenebut-2-en-4-olide <=> 2-Maleylacetate. trans-4-Carboxymethylenebut-2-en-4-olide + H2O <=> 2-Maleylacetate (R06838, EC 3.1.1.45). Catalysed by carboxymethylenebutenolidase: MTP16_13005.
- D-Mannonate <=> 2-Dehydro-3-deoxy-D-gluconate. D-Mannonate <=> 2-Dehydro-3-deoxy-D-gluconate + H2O (R05606, EC 4.2.1.8). Catalysed by mannonate dehydratase: uxuA (MTP16_13225), uxuA (MTP16_14995).
- 2,5-Dichloro-carboxymethylenebut-2-en-4-olide <=> 2,5-Dichloro-4-oxohex-2-enedioate. 2,5-Dichloro-carboxymethylenebut-2-en-4-olide + H2O <=> 2,5-Dichloro-4-oxohex-2-enedioate (R06835, EC 3.1.1.45). Catalysed by carboxymethylenebutenolidase: MTP16_13005.
- 2-Phenylacetamide <=> Phenylacetic acid. 2-Phenylacetamide + H2O <=> Phenylacetic acid + Ammonia (R02540, EC 3.5.1.4). Catalysed by amidase: MTP16_11870.
- Benzamide <=> Benzoate. Benzamide + H2O <=> Benzoate + Ammonia (R05590, EC 3.5.1.4). Catalysed by amidase: MTP16_11870.
- Trinitrotoluene <=> 4-Hydroxylamino-2,6-dinitrotoluene. Trinitrotoluene + 2 NADPH + 2 H+ <=> 4-Hydroxylamino-2,6-dinitrotoluene + 2 NADP+ + H2O (R08014, EC 1.-.-.-). Catalysed by N-ethylmaleimide reductase: MTP16_09580.
- Trinitrotoluene <=> 4-Hydroxylamino-2,6-dinitrotoluene. Trinitrotoluene + 2 NADH + 2 H+ <=> 4-Hydroxylamino-2,6-dinitrotoluene + 2 NAD+ + H2O (R08017, EC 1.-.-.-). Catalysed by N-ethylmaleimide reductase: MTP16_09580.
- Trinitrotoluene <=> 2-Hydroxylamino-4,6-dinitrotoluene. Trinitrotoluene + 2 NADH + 2 H+ <=> 2-Hydroxylamino-4,6-dinitrotoluene + 2 NAD+ + H2O (R08042, EC 1.-.-.-). Catalysed by N-ethylmaleimide reductase: MTP16_09580.
- 5-Fluoromuconolactone <=> 2-Maleylacetate. 5-Fluoromuconolactone + H2O <=> 2-Maleylacetate + Hydrofluoric acid (R08120, EC 3.1.1.45). Catalysed by carboxymethylenebutenolidase: MTP16_13005.
- 4-Fluoromuconolactone <=> 2-Maleylacetate. 4-Fluoromuconolactone + H2O <=> 2-Maleylacetate + Hydrofluoric acid (R08121, EC 3.1.1.45). Catalysed by carboxymethylenebutenolidase: MTP16_13005.
- L-Fucono-1,5-lactone <=> L-Fuconate. L-Fucono-1,5-lactone + H2O <=> L-Fuconate (R10689, EC 3.1.1.120). Catalysed by L-fucono-1,5-lactonase: MTP16_13515.
- 2,3,5-Trichlorodienelactone <=> 2,3,5-Trichloromaleylacetate. 2,3,5-Trichlorodienelactone + H2O <=> 2,3,5-Trichloromaleylacetate (R09136, EC 3.1.1.45). Catalysed by carboxymethylenebutenolidase: MTP16_13005.
- 3-Chloro-2-methyldienelactone <=> 3-Chloro-2-methylmaleylacetate. 3-Chloro-2-methyldienelactone + H2O <=> 3-Chloro-2-methylmaleylacetate (R09220, EC 3.1.1.45). Catalysed by carboxymethylenebutenolidase: MTP16_13005.
- 2-Chloro-5-methyl-cis-dienelactone <=> 2-Chloro-5-methylmaleylacetate. 2-Chloro-5-methyl-cis-dienelactone + H2O <=> 2-Chloro-5-methylmaleylacetate (R09222, EC 3.1.1.45). Catalysed by carboxymethylenebutenolidase: MTP16_13005.
- beta-L-Fucopyranose <=> L-Fucono-1,5-lactone. beta-L-Fucopyranose + NADP+ <=> L-Fucono-1,5-lactone + NADPH + H+ (R13105, EC 1.1.1.435). Catalysed by L-fucose dehydrogenase: MTP16_13510.
- 3,24-Dioxocholest-4-en-26-oyl-CoA <=> 3-Oxochol-4-en-24-oyl-CoA. 3,24-Dioxocholest-4-en-26-oyl-CoA + CoA <=> 3-Oxochol-4-en-24-oyl-CoA + Propanoyl-CoA (R13467, EC 2.3.1.16). Catalysed by acetyl-CoA acyltransferase: MTP16_09005.
- 3,22-Dioxochol-4-en-24-oyl-CoA <=> 3-Oxopregnene-20-carboxyl-CoA. 3,22-Dioxochol-4-en-24-oyl-CoA + CoA <=> 3-Oxopregnene-20-carboxyl-CoA + Acetyl-CoA (R13471, EC 2.3.1.16). Catalysed by acetyl-CoA acyltransferase: MTP16_09005.
- 3-[(3aS,4S,5R,7aS)-5-Hydroxy-7a-methyl-1-oxooctahydro-1H-inden-4-yl]-3-oxopropanoyl-CoA <=> (3aS,4S,5R,7aS)-5-Hydroxy-7a-methyl-1-oxooctahydro-1H-indene-4-carboxyl-CoA + Acetyl-CoA. 3-[(3aS,4S,5R,7aS)-5-Hydroxy-7a-methyl-1-oxooctahydro-1H-inden-4-yl]-3-oxopropanoyl-CoA + CoA <=> (3aS,4S,5R,7aS)-5-Hydroxy-7a-methyl-1-oxooctahydro-1H-indene-4-carboxyl-CoA + Acetyl-CoA (R13479, EC 2.3.1.16). Catalysed by acetyl-CoA acyltransferase: MTP16_09005.
- 9-Carboxy-6-methyl-3,7-dioxononanoyl-CoA <=> 7-Carboxy-4-methyl-5-oxoheptanoyl-CoA. 9-Carboxy-6-methyl-3,7-dioxononanoyl-CoA + CoA <=> 7-Carboxy-4-methyl-5-oxoheptanoyl-CoA + Acetyl-CoA (R13483, EC 2.3.1.16). Catalysed by acetyl-CoA acyltransferase: MTP16_09005.

## Other genes on the map
- kduI (MTP16_09250): 5-dehydro-4-deoxy-D-glucuronate isomerase [K01815; EC 5.3.1.17]
- MTP16_01065: (2Fe-2S)-binding protein [K04755]
- MTP16_09520: (2Fe-2S)-binding protein [K04755]
- MTP16_09720: (2Fe-2S)-binding protein [K04755]
- MTP16_20610: LLM class flavin-dependent oxidoreductase [K17228; EC 1.14.14.35]
- MTP16_03410: cupin domain-containing protein [K26933; EC 4.2.99.25]
- MTP16_20860: cupin domain-containing protein [K26933; EC 4.2.99.25]

## Modules complete in this genome
- Pentose phosphate pathway (Pentose phosphate cycle) (M00004)
- Pentose phosphate pathway, oxidative phase, glucose-6P => ribulose-5P (M00006)
- Pentose phosphate pathway, non-oxidative phase, fructose-6P => ribose-5P (M00007)
- Galacturonate degradation, bacteria, galacturonate => pyruvate + glyceraldehyde-3P (M00631)

## Related pathways
- Glycolysis / Gluconeogenesis; Citrate cycle (TCA cycle); Pentose phosphate pathway; Fructose and mannose metabolism; Ascorbate and aldarate metabolism; Purine metabolism; Glycine, serine and threonine metabolism; Lysine biosynthesis; Lysine degradation; Tyrosine metabolism; Phenylalanine metabolism; Chlorocyclohexane and chlorobenzene degradation; Benzoate degradation; Fluorobenzoate degradation; Inositol phosphate metabolism; Pyruvate metabolism; Xylene degradation; Toluene degradation; Chloroalkane and chloroalkene degradation; Aminobenzoate degradation; Glyoxylate and dicarboxylate metabolism; Nitrotoluene degradation; Styrene degradation; Methane metabolism; Carbon fixation by Calvin cycle; Other carbon fixation pathways; Vitamin B6 metabolism; Nicotinate and nicotinamide metabolism; Limonene degradation; Pinene, camphor and geraniol degradation; Nitrogen metabolism; Sulfur metabolism; Caprolactam degradation
